Path2Models BMID000000142738: Tetracycline biosynthesis
Organism: Ruminococcus obeum A2-162
1 reaction and 3 genes.
The model assigns no subsystems; reactions are grouped by the KEGG pathway of their KEGG reaction, so a group may be only a fragment of its pathway. Arrows are two-way because the pipeline did not curate directions.

1. Acetyl-CoA:carbon-dioxide ligase (ADP-forming), EC 6.4.1.2
   H(+) + malonyl-CoA(5-) + ADP + phosphate <-> acetyl-CoA(4-) + ATP + bicarbonate  (intracellular)
   Genes: CK5_00750 or CK5_00770 or CK5_00780

Genes: CK5_00750, CK5_00770, CK5_00780